One subsystem of Path2Models BMID000000141896, a genome-scale metabolic model of Deinococcus maricopensis (strain DSM 21211 / LMG 22137 / NRRL B-23946 / LB-34): 32 reactions and 71 genes.
The model assigns no subsystems; reactions are grouped by the KEGG pathway of their KEGG reaction, so a group may be only a fragment of its pathway. Arrows are two-way because the pipeline did not curate directions.

- ADP + phosphate + succinyl-CoA(5-) <=> CoA + succinate(2-) + ATP in the intracellular. Succinate:CoA ligase (ADP-forming) (EC 6.2.1.4, 6.2.1.5), encoded by Deima_1999 or Deima_2000. KEGG R00405.
- H(+) + succinate(2-) + FAD <=> H(+) + FADH2 + fumarate(2-) in the intracellular. Succinate:(acceptor) oxidoreductase (EC 1.3.5.1, 1.3.99.1), encoded by Deima_1299 or Deima_1300 or Deima_1301 or Deima_1302. KEGG R00408.
- H2O + fumarate(2-) <=> (S)-malate in the intracellular. (S)-malate hydro-lyase (fumarate-forming) (EC 4.2.1.2), encoded by Deima_0672 or MetaCyc_GHZG_690_MONOMER. KEGG R01082.
- H(+) + NADH(2-) + oxaloacetate <=> NAD(+) + (S)-malate in the intracellular. (S)-malate:NAD+ oxidoreductase (EC 1.1.1.299, 1.1.1.37, 1.1.1.38), encoded by Deima_0786. KEGG R00342.
- succinyl-CoA(5-) + (S)-malate <=> (S)-malyl-CoA + succinate(2-) in the intracellular. succinyl-CoA:malate CoA-transferase (EC 2.8.3.-), encoded by Deima_1999 or Deima_2000. KEGG R00406.
- acetyl-CoA(4-) + glyoxylate <=> (S)-malyl-CoA in the intracellular. (3S)-3-carboxy-3-hydroxypropanoyl-CoA glyoxylate-lyase (acetyl-CoA-forming) (EC 4.1.3.24), no gene assigned. KEGG R00473.
- H(+) + NADH(2-) + acetoacetyl-CoA(4-) <=> (S)-3-hydroxybutanoyl-CoA(4-) + NAD(+) in the intracellular. (S)-3-Hydroxybutanoyl-CoA:NAD+ oxidoreductase (EC 1.1.1.157, 1.1.1.211, 1.1.1.35), encoded by Deima_0378 or Deima_2296 or Deima_1112 or Deima_1181. KEGG R01975.
- H2O + crotonoyl-CoA(4-) <=> (S)-3-hydroxybutanoyl-CoA(4-) in the intracellular. (S)-3-Hydroxybutanoyl-CoA hydro-lyase (EC 4.2.1.-, 4.2.1.116, 4.2.1.17, 4.2.1.55), encoded by Deima_2530 or Deima_2626 or Deima_3097 or Deima_1774 or MetaCyc_GHZG_2583_MONOMER or MetaCyc_GHZG_2874_MONOMER or MetaCyc_GHZG_3157_MONOMER or MetaCyc_GHZG_3262_MONOMER. KEGG R03026.
- H(+) + NADH(2-) + (6R)-5,10-methylenetetrahydrofolate <=> 5-methyltetrahydrofolate(2-) + NAD(+) in the intracellular. 5-methyltetrahydrofolate:NAD+ oxidoreductase (EC 1.5.1.20), encoded by Deima_1940 or MetaCyc_GHZG_1986_MONOMER. KEGG R07168.
- H2O + cis-aconitate(3-) <=> isocitrate(3-) in the intracellular. isocitrate hydro-lyase (cis-aconitate-forming) (EC 4.2.1.3), encoded by Deima_1765. KEGG R01900.
- CO(2) + 2-oxoglutarate + NADPH <=> NADP(+) + isocitrate(3-) in the intracellular. Isocitrate:NADP+ oxidoreductase (decarboxylating) (EC 1.1.1.42), encoded by Deima_1499. KEGG R00267.
- (6R)-5,10-methylenetetrahydrofolate + NADP(+) <=> (6R)-5,10-methenyltetrahydrofolate + NADPH in the intracellular. 5,10-methylenetetrahydrofolate:NADP+ oxidoreductase (EC 1.5.1.5), encoded by Deima_1905 or Deima_1945 or MetaCyc_GHZG_1951_MONOMER or MetaCyc_GHZG_1991_MONOMER. KEGG R01220.
- H2O + (6R)-5,10-methenyltetrahydrofolate <=> H(+) + 10-formyltetrahydrofolate(2-) in the intracellular. 5,10-Methenyltetrahydrofolate 5-hydrolase (decyclizing) (EC 3.5.4.9, 6.3.4.3), encoded by Deima_1905 or Deima_1945 or MetaCyc_GHZG_1951_MONOMER. KEGG R01655.
- ATP + formate + (6S)-5,6,7,8-tetrahydrofolate <=> 10-formyltetrahydrofolate(2-) + ADP + phosphate in the intracellular. Formate:tetrahydrofolate ligase (ADP-forming) (EC 3.5.4.9, 6.3.4.3), encoded by Deima_1904 or Deima_2048 or MetaCyc_GHZG_1991_MONOMER. KEGG R00943.
- formate + NADP(+) <=> CO(2) + NADPH in the intracellular. formate:NADP+ oxidoreductase (EC 1.2.1.2, 1.2.1.43), encoded by Deima_1326 or MetaCyc_GHZG_1368_MONOMER. KEGG R00134.
- H(+) + oxaloacetate + phosphate <=> CO(2) + H2O + phosphoenolpyruvate in the intracellular. phosphate:oxaloacetate carboxy-lyase (adding phosphate;phosphoenolpyruvate-forming) (EC 4.1.1.31), encoded by Deima_2073 or Deima_1798. KEGG R00345.
- H(+) + CO(2) + reduced ferredoxin + acetyl-CoA(4-) <=> CoA + oxidized ferredoxin + pyruvate in the intracellular. pyruvate:ferredoxin 2-oxidoreductase (CoA-acetylating) (EC 1.2.7.-, 1.2.7.1), encoded by Deima_0502 or Deima_0504 or Deima_0994 or Deima_0995 or Deima_1097 or Deima_1098 or Deima_2793. KEGG R01196.
- 2 H(+) + CO(2) + 2 reduced ferredoxin + succinyl-CoA(5-) <=> CoA + 2 oxidized ferredoxin + 2-oxoglutarate in the intracellular. 2-oxoglutarate:ferredoxin oxidoreductase (decarboxylating) (EC 1.2.7.3), encoded by Deima_0504 or Deima_2789 or Deima_2790 or Deima_2793. KEGG R01197.
- pyruvate + ATP + phosphate <=> H(+) + diphosphate(3-) + AMP + phosphoenolpyruvate in the intracellular. ATP:pyruvate,phosphate phosphotransferase (EC 2.7.9.1), encoded by Deima_0336 or MetaCyc_GHZG_340_MONOMER. KEGG R00206.
- H2O + pyruvate + ATP <=> 2 H(+) + AMP + phosphoenolpyruvate + phosphate in the intracellular. ATP:pyruvate,water phosphotransferase (EC 2.7.9.2), encoded by Deima_1166 or Deima_0004 or MetaCyc_GHZG_340_MONOMER. KEGG R00199.
- diphosphate(3-) + AMP + acetyl-CoA(4-) <=> CoA + acetate + ATP in the intracellular. Acetate:CoA ligase (AMP-forming) (EC 6.2.1.1), encoded by Deima_0191 or Deima_0297 or Deima_2039 or MetaCyc_GHZG_195_MONOMER or MetaCyc_GHZG_301_MONOMER. KEGG R00235.
- acetyl phosphate(2-) + ADP <=> acetate + ATP in the intracellular. ATP:acetate phosphotransferase (EC 2.7.2.1, 2.7.2.15), encoded by Deima_1846 or MetaCyc_GHZG_1892_MONOMER. KEGG R00315.
- pyruvate + ATP + bicarbonate <=> H(+) + oxaloacetate + ADP + phosphate in the intracellular. Pyruvate:carbon-dioxide ligase (ADP-forming) (EC 6.4.1.1), encoded by MetaCyc_GHZG_2167_MONOMER. KEGG R00344.
- CoA + citrate + ATP <=> acetyl-CoA(4-) + oxaloacetate + ADP + phosphate in the intracellular. acetyl-CoA:oxaloacetate C-acetyltransferase [(pro-S)-carboxymethyl-forming, ADP-phosphorylating] (EC 2.3.3.8, 4.1.3.6), encoded by Deima_2308 or Deima_2864. KEGG R00352.
- CoA + acetoacetyl-CoA(4-) <=> 2 acetyl-CoA(4-) in the intracellular. Acetyl-CoA:acetyl-CoA C-acetyltransferase (EC 2.3.1.16, 2.3.1.9), encoded by Deima_1183 or Deima_1449. KEGG R00238.
- CoA + acetyl phosphate(2-) <=> acetyl-CoA(4-) + phosphate in the intracellular. acetyl-CoA:phosphate acetyltransferase (EC 2.3.1.8), encoded by Deima_2119 or MetaCyc_GHZG_2170_MONOMER. KEGG R00230.
- H(+) + malonyl-CoA(5-) + ADP + phosphate <=> acetyl-CoA(4-) + ATP + bicarbonate in the intracellular. Acetyl-CoA:carbon-dioxide ligase (ADP-forming) (EC 6.4.1.2), encoded by Deima_0758 or Deima_0759 or Deima_2116. KEGG R00742.
- acetyl-CoA(4-) + oxaloacetate <=> (3S)-citryl-CoA(6-) in the intracellular. (3S)-citryl-CoA oxaloacetate-lyase (acetyl-CoA-forming) (EC 4.1.3.34), encoded by MetaCyc_GHZG_2921_MONOMER. KEGG R00354.
- H2O + cis-aconitate(3-) <=> citrate in the intracellular. citrate hydro-lyase (cis-aconitate-forming) (EC 4.2.1.3, 4.2.1.4), encoded by Deima_1765 or MetaCyc_GHZG_1811_MONOMER. KEGG R01325.
- succinyl-CoA(5-) <=> (R)-methylmalonyl-CoA(5-) in the intracellular. (R)-Methylmalonyl-CoA CoA-carbonylmutase (EC 5.4.99.2), encoded by Deima_1339 or Deima_1778 or Deima_2038. KEGG R00833.
- (R)-methylmalonyl-CoA(5-) <=> (S)-methylmalonyl-CoA(5-) in the intracellular. Methylmalonyl-CoA epimerase (EC 5.1.99.1), encoded by Deima_0643. KEGG R02765.
- H2O + acryloyl-CoA(4-) <=> 3-hydroxypropanoyl-CoA(4-) in the intracellular. 3-Hydroxypropionyl-CoA hydro-lyase (EC 4.2.1.116, 4.2.1.17), encoded by Deima_2530 or Deima_2626 or Deima_3097. KEGG R03045.

Genes: Deima_0191, Deima_0297, Deima_2039, MetaCyc_GHZG_195_MONOMER, MetaCyc_GHZG_301_MONOMER, Deima_1999, Deima_2000, Deima_0672, MetaCyc_GHZG_690_MONOMER, Deima_1765, MetaCyc_GHZG_1811_MONOMER, Deima_0786, Deima_0378, Deima_2296, Deima_1112, Deima_1181, Deima_2530, Deima_2626, Deima_3097, Deima_1774, MetaCyc_GHZG_2583_MONOMER, MetaCyc_GHZG_2874_MONOMER, MetaCyc_GHZG_3157_MONOMER, MetaCyc_GHZG_3262_MONOMER, Deima_1183, Deima_1449, Deima_1339, Deima_1778, Deima_2038, Deima_0643, Deima_2119, MetaCyc_GHZG_2170_MONOMER, Deima_1846, MetaCyc_GHZG_1892_MONOMER, Deima_1499, Deima_2073, Deima_1798, Deima_0336, MetaCyc_GHZG_340_MONOMER, Deima_1166, Deima_0004, Deima_0758, Deima_0759, Deima_2116, Deima_1299, Deima_1300, Deima_1301, Deima_1302, Deima_1940, MetaCyc_GHZG_1986_MONOMER, Deima_1905, Deima_1945, MetaCyc_GHZG_1951_MONOMER, MetaCyc_GHZG_1991_MONOMER, Deima_1904, Deima_2048, Deima_0502, Deima_0504, Deima_0994, Deima_0995, Deima_1097, Deima_1098, Deima_2793, Deima_2308, Deima_2864, Deima_2789, Deima_2790, Deima_1326, MetaCyc_GHZG_1368_MONOMER, MetaCyc_GHZG_2921_MONOMER, MetaCyc_GHZG_2167_MONOMER

Subsystem: Carbon fixation pathways in prokaryotes